One subsystem of lane121s003978_shovill (franciscozorrilla/soil_auxo), a genome-scale metabolic model of an organism or community that the file does not name: 3 reactions and 3 genes.
The model file names no subsystems; reactions are grouped by the subsystem or pathway that their identifiers have in BiGG, VMH, KEGG or MetaCyc, so a group may be only a fragment of its pathway.

1. Glycolate oxidase, EC 1.1.3.15
   Glycolate + O2 => Glyoxylate + Hydrogen peroxide  (cytosol)
   Genes: contig00018_18
   Rhea 25311, 25312; KEGG R00475; MetaNetX MNXR100338

2. Glyoxylate oxidase
   Glyoxylate + H2O + NAD+ => 2 H+ + NADH + Oxalate  (cytosol)
   Genes: contig00001_174
   MetaNetX MNXR100304

3. Glycine oxidase, EC 1.4.3.19, 1.4.3.3
   Glycine + H2O + O2 => Glyoxylate + Hydrogen peroxide + Ammonium  (cytosol)
   Genes: contig00014_10
   Rhea 11532, 11533; KEGG R00366; MetaNetX MNXR100352

Genes: contig00001_174, contig00018_18, contig00014_10

Subsystem: Glyoxylate and dicarboxylate metabolism